Path2Models BMID000000141325: Lysine biosynthesis
Organism: Neosartorya fumigata (strain ATCC MYA-4609 / Af293 / CBS 101355 / FGSC A1100)
15 reactions and 13 genes.
The model assigns no subsystems; reactions are grouped by the KEGG pathway of their KEGG reaction, so a group may be only a fragment of its pathway. Arrows are two-way because the pipeline did not curate directions.

1. ATP:L-aspartate 4-phosphotransferase, EC 2.7.2.4
   ATP + L-aspartate(1-) <=> 4-phosphonato-L-aspartic acid(2-) + ADP  (intracellular)
   Genes: AFUA_5G05590

2. L-Aspartate-4-semialdehyde:NADP+ oxidoreductase (phosphorylating), EC 1.2.1.11
   H(+) + 4-phosphonato-L-aspartic acid(2-) + NADPH <=> L-aspartate 4-semialdehyde + NADP(+) + phosphate  (intracellular)
   Genes: AFUA_3G06830

3. L-Homoserine:NAD+ oxidoreductase, EC 1.1.1.3
   H(+) + NADH(2-) + L-aspartate 4-semialdehyde <=> L-homoserine zwitterion + NAD(+)  (intracellular)
   Genes: AFUA_3G11640

4. L-homoserine:NADP+ oxidoreductase, EC 1.1.1.3
   H(+) + L-aspartate 4-semialdehyde + NADPH <=> L-homoserine zwitterion + NADP(+)  (intracellular)
   Genes: AFUA_3G11640

5. N6-(L-1,3-Dicarboxypropyl)-L-lysine:NADP+ oxidoreductase, EC 1.5.1.10, 1.5.1.9
   H2O + L-saccharopine + NADP(+) <=> H(+) + allysine zwitterion + NADPH + L-glutamate  (intracellular)
   Genes: lys9 [AFUA_4G11340]

6. L-2-Aminoadipate-6-semialdehyde:NAD(P)+ 6-oxidoreductase, EC 1.2.1.31
   H(+) + alpha-Aminoadipoyl-S-acyl enzyme + NADPH <=> allysine zwitterion + NADP(+) + Holo-Lys2  (intracellular)
   Genes: aarA [AFUA_4G11240]

7. L-2-Aminoadipate-6-semialdehyde:NAD(P)+ 6-oxidoreductase, EC 1.2.1.31
   L-Aminoadipate_adenylate + Holo-Lys2 <=> H(+) + AMP + alpha-Aminoadipoyl-S-acyl enzyme  (intracellular)
   Genes: aarA [AFUA_4G11240]

8. L-2-aminoadipate:2-oxoglutarate aminotransferase, EC 2.6.1.39
   2-oxoglutarate + L-2-aminoadipate <=> 2-oxoadipate(2-) + L-glutamate  (intracellular)
   Genes: aro8 [AFUA_2G13630]

9. (1R,2S)-1-hydroxybutane-1,2,4-tricarboxylate:NAD+ oxidoreductase (decarboxylating), EC 1.1.1.286, 1.1.1.87
   NAD(+) + (1R,2S)-homoisocitrate <=> NADH(2-) + CO(2) + 2-oxoadipate(2-)  (intracellular)
   Genes: lysB [AFUA_6G07390]

10. N6-(L-1,3-Dicarboxypropyl)-L-lysine:NAD+ oxidoreductase (L-lysine-forming), EC 1.5.1.7
   H2O + L-saccharopine + NAD(+) <=> H(+) + NADH(2-) + 2-oxoglutarate + L-lysinium(1+)  (intracellular)
   Genes: lys1 [AFUA_3G11710]

11. acetyl-CoA:2-oxoglutarate C-acetyltransferase (thioester-hydrolysing, carboxymethyl forming), EC 2.3.3.14, 4.1.3.21
   H2O + 2-oxoglutarate + acetyl-CoA(4-) <=> H(+) + (2R)-homocitrate + CoA  (intracellular)
   Genes: hcsA [AFUA_4G10460]

12. 2-Hydroxybutane-1,2,4-tricarboxylate hydro-lyase, EC 4.2.1.114, 4.2.1.36, 4.2.1.79
   H2O + but-1-ene-1,2,4-tricarboxylate <=> (2R)-homocitrate  (intracellular)
   Genes: AFUA_1G06810 or acoA [AFUA_6G12930]

13. L-aspartate-4-semialdehyde hydro-lyase [adding pyruvate and cyclizing; (2S,4S)-4-hydroxy-2,3,4,5-tetrahydrodipicolinate-forming], EC 4.3.3.-, 4.3.3.7
   pyruvate + L-aspartate 4-semialdehyde <=> H(+) + H2O + (4S)-4-hydroxy-2,3,4,5-tetrahydro-(2S)-dipicolinate  (intracellular)
   Genes: AFUA_6G00110

14. L-2-aminoadipate-6-semialdehyde:NAD(P)+ 6-oxidoreductase, EC 1.2.1.31
   H(+) + L-2-aminoadipate + ATP <=> diphosphate(3-) + L-Aminoadipate_adenylate  (intracellular)
   Genes: aarA [AFUA_4G11240]

15. Homoisocitrate hydro-lyase, EC 4.2.1.114, 4.2.1.36
   H2O + but-1-ene-1,2,4-tricarboxylate <=> (1R,2S)-homoisocitrate  (intracellular)
   Genes: lysF [AFUA_5G08890]

Genes: AFUA_5G05590, AFUA_3G06830, AFUA_3G11640, AFUA_6G00110, lys1, lys9, aarA, lysB, lysF, hcsA, aro8, AFUA_1G06810, acoA